Reactions with no subsystem in Clostridioides difficile BI1
Subsystem of AGORA2 Clostridioides difficile BI1, a genome-scale metabolic model of Clostridioides difficile BI1, version 2.01. It holds 10 reactions and 10 genes.

1. ATP synthase (four protons for one ATP), EC 3.6.3.14
   ADP [cytosol] + 4 proton [extracellular space] + hydrogenphosphate [cytosol] => ATP [cytosol] + Water [cytosol] + 3 proton [cytosol]
   Genes: CDBI1_16995 and CDBI1_16955 and CDBI1_16960 and unknown gene and CDBI1_16975 and unknown gene and CDBI1_16965 and CDBI1_16970 and unknown gene

2. hydrogen:ferredoxin oxidoreductase, EC 1.12.7.2
   Reduced ferredoxin => Oxidized ferredoxin + Hydrogen  (cytosol)

3. NADH dehydrogenase (ubiquinone-8 ), EC 1.6.5.3
   proton + Nicotinamide adenine dinucleotide - reduced + Ubiquinone-8 => Nicotinamide adenine dinucleotide + Ubiquinol-8  (cytosol)
   Genes: CDBI1_12335 or CDBI1_08880

4. Dimethyl sulfoxide reductase (Menaquinol 8), EC 1.8.5.3
   Dimethyl sulfoxide + Menaquinol 8 => Dimethyl sulfide + Water + Menaquinone 8  (cytosol)
   Genes: CDBI1_10575 and unknown gene and CDBI1_10570

5. NADH dehydrogenase (menaquinone-8 & 0 protons), EC 1.6.5.3
   proton + Menaquinone 8 + Nicotinamide adenine dinucleotide - reduced => Menaquinol 8 + Nicotinamide adenine dinucleotide  (cytosol)
   Genes: CDBI1_12335 or CDBI1_08880

6. Trimethylamine N-oxide reductase (menaquinol 8), EC 1.6.6.9
   proton + Menaquinol 8 + Trimethylamine N-oxide => Water + Menaquinone 8 + trimethylamine  (cytosol)
   Genes: CDBI1_10570 and CDBI1_10575 and unknown gene

7. bio1
   0.0079397 10-Formyltetrahydrofolate + 0.0079397 2-Demethylmenaquinone 8 + 0.0079397 5-Methyltetrahydrofolate + 0.0079397 acyl carrier protein + 0.0018061 Peptidoglycan polymer (n subunits) + 0.0079397 Adenosylcobalamin + 0.0018061 Anteisoheptadecanoyllipoteichoic acid (n=24), linked, unsubstituted + 0.0018061 Anteisoheptadecanoyllipoteichoic acid (n=24), linked, N-acetyl-D-glucosamine + 0.0018061 Anteisoheptadecanoyllipoteichoic acid (n=24), linked, D-alanine substituted + 0.0018061 Anteisoheptadecanoyllipoteichoic acid (n=24), linked, glucose substituted + 0.26756 L-alanine + 0.0079397 S-Adenosyl-L-methionine + 0.1934 L-arginine + 0.14833 L-asparagine + 0.14833 L-aspartate + 41.2914 ATP + 0.0079397 calcium(2+) + 0.0079397 Chloride + 0.0085871 cardiolipin (tetraoctadecanoyl, n-C18:0) + 0.0085871 cardiolipin (14-methyl-hexadecanoyl, anteiso-C17) + 0.0085871 cardiolipin (15-methyl-hexadecanoyl, iso-C17) + 0.0079397 Coenzyme A + 0.0079397 Co2+ + 0.026124 CTP + 0.0079397 Cu2+ + 0.056954 L-cysteine + 0.02686 dCTP + 0.02686 dGTP + DNA replication + 0.0079397 Flavin adenine dinucleotide oxidized + 0.0079397 Fe2+ + 0.0079397 Fe3+ + 0.261 L-glutamine + 0.261 L-glutamate + 0.40933 Glycine + 0.0018061 glycerol teichoic acid (n=45), linked, unsubstituted + 0.0018061 glycerol teichoic acid (n=45), linked, D-ala substituted + 0.0018061 glycerol teichoic acid (n=45), linked, glucose substituted + 0.0079397 Reduced glutathione + 0.042403 GTP + 41.257 proton + 0.081948 L-histidine + 0.0018061 Isoheptadecanoyllipoteichoic acid (n=24), linked, unsubstituted + 0.0018061 Isoheptadecanoyllipoteichoic acid (n=24), linked, N-acetyl-D-glucosamine + 0.0018061 Isoheptadecanoyllipoteichoic acid (n=24), linked, D-alanine substituted + 0.0018061 Isoheptadecanoyllipoteichoic acid (n=24), linked, glucose substituted + 0.27043 L-isoleucine + 0.0079397 potassium + 0.34746 L-leucine + 0.3237 L-lysine + 0.1135 L-methionine + 0.0079397 magnesium + 0.0079397 Mn2+ + 0.0079397 Menaquinone 8 + 0.0079397 Nicotinamide adenine dinucleotide + 0.0079397 Nicotinamide adenine dinucleotide phosphate + 0.0085871 phosphatidylethanolamine (dioctadecanoyl, n-C18:0) + 0.0085871 Phosphatidylethanolamine (14-methyl-hexadecanoyl, anteiso-C17) + 0.0085871 Phosphatidylethanolamine (15-methyl-hexadecanoyl, iso-C17) + 0.0085871 Phosphatidylglycerol (dioctadecanoyl, n-C18:0) + 0.0085871 Phosphatidylglycerol (14-methyl-hexadecanoyl, anteiso-C17) + 0.0085871 Phosphatidylglycerol (15-methyl-hexadecanoyl, iso-C17) + 0.17619 L-phenylalanine + 0.0079397 Protoheme + 0.16103 L-proline + Protein biosynthesis + 0.0079397 Putrescine + 0.0079397 Pyridoxal 5-phosphate + 0.0079397 Ubiquinone-8 + 0.0079397 Riboflavin + RNA transcription + 0.21675 L-serine + 0.0079397 Siroheme + 0.0079397 sulfate + 0.0079397 Spermidine + 0.0018061 Stearoyllipoteichoic acid (n=24), linked, unsubstituted + 0.0018061 Stearoyllipoteichoic acid (n=24), linked, N-acetyl-D-glucosamine + 0.0018061 Stearoyllipoteichoic acid (n=24), linked, D-alanine substituted + 0.0018061 Stearoyllipoteichoic acid (n=24), linked, glucose substituted + 0.0018061 minor teichoic acid (acetylgalactosamine glucose phosphate, n=30) + 0.001806 teichuronic acid (GlcA + GalNac, 45 repeating unit) + 0.0079397 5,6,7,8-Tetrahydrofolate + 0.0079397 Thiamine diphosphate + 0.18684 L-threonine + 0.054496 L-tryptophan + 0.11104 L-tyrosine + 0.0018061 Undecaprenyl diphosphate + 0.001806 UDP-D-glucuronate + 0.028225 UTP + 0.30772 L-valine + 0.0079397 Zinc => 0.0072242 Peptidoglycan polymer (n-1 subunits) + 41.257 ADP + 0.0079397 apoprotein + Produced biomass + 0.0079397 Cobinamide + 0.0079397 5,6-Dimethylbenzimidazole + 45.354 Water + 41.2491 hydrogenphosphate + 0.18487 Diphosphate  (cytosol)

8. Dimethyl sulfoxide reductase (Demethylmenaquinol 8), EC 1.8.5.3
   2-Demethylmenaquinol 8 + Dimethyl sulfoxide => 2-Demethylmenaquinone 8 + Dimethyl sulfide + Water  (cytosol)
   Genes: CDBI1_10575 and unknown gene and CDBI1_10570

9. NADH dehydrogenase (demethylmenaquinone-8 & 0 protons), EC 1.6.5.3
   2-Demethylmenaquinone 8 + proton + Nicotinamide adenine dinucleotide - reduced => 2-Demethylmenaquinol 8 + Nicotinamide adenine dinucleotide  (cytosol)
   Genes: CDBI1_12335 or CDBI1_08880

10. Trimethylamine N-oxide reductase (demethylmenaquinol 8), EC 1.6.6.9
   2-Demethylmenaquinol 8 + proton + Trimethylamine N-oxide => 2-Demethylmenaquinone 8 + Water + trimethylamine  (cytosol)
   Genes: unknown gene and CDBI1_10575 and CDBI1_10570